Exchange and demand reactions in Escherichia coli str. K-12 substr. MG1655
Subsystem of iML1515_plus_SACA (klamt-lab/SACA_calculations), a genome-scale metabolic model of Escherichia coli str. K-12 substr. MG1655. It holds 326 reactions.

Boundary reactions, extracellular space, both ways: Phosphate; CO2; Iron (Fe3+); H+; Manganese; Fe2+; Zinc; Magnesium; Calcium; Nickel; Copper; Selenate; Co2+; H2O; Molybdate; Sulfate; Ammonium; Potassium; Sodium; Chloride; O2; Tungstate; Selenite.

Boundary reactions, extracellular space, leaves the system: L-Methionine; L-Methionine Sulfoxide; N-Acetyl-D-glucosamine; Cellobiose; L-Carnitine; Hypoxanthine; L-Isoleucine; L-Lactate; L-Leucine; D-Gluconate; Nitrate; Ornithine; L-Glutamine; L-Proline; D-Mannose; Adenine; 4-Aminobutanoate; Acetate; 2-Oxoglutarate; L-Alanine; L-Arginine; L-Aspartate; Pyruvate; Succinate; Thymidine; D-Ribose; L-Tyrosine; Cytidine; Deoxycytidine; Fumarate; D-Sorbitol; L-Glutamate; Guanine; Biotin; Putrescine; Spermidine; Thymine; Xanthosine; D-Glucose; Allantoin; Uracil; L-Valine; Xanthine; Deoxyguanosine; L-Arabinose; D-Fructose; D-Galactose; D-Xylose; Deoxyuridine; Formate; Glycine; Hydrogen; L-Lysine; L-Serine; Thiamin; L-Tryptophan; Deoxyinosine; FMN; Oxidized glutathione; Trimethylamine N-oxide; Acetaldehyde; Melibiose; Sucrose; Trehalose; Hexadecenoate (n-C16:1); D-Lactate; Tetradecenoate (n-C14:1); Hydrogen sulfide; Reduced glutathione; Meso-2,6-Diaminoheptanedioate; N-Acetylneuraminate; AMP; Dihydroxyacetone; L-Fucose; D-Methionine; L-tartrate; Taurine; Maltopentaose; D-Glyceraldehyde; D-Glucuronate; NMN; Urea; D-Fructose 6-phosphate; L-Rhamnose; Tetradecanoate (n-C14:0); Glycolate; D-Glucose 6-phosphate; 2-Dehydro-3-deoxy-D-gluconate; S-Methyl-L-methionine; D-Galactarate; L-Idonate; Indole; 3-hydroxycinnamic acid; Acetoacetate; N-Acetyl-D-mannosamine; D-Galacturonate; Adenosine; Inosine; Glycerol 3-phosphate; Butyrate (n-C4:0); Lactose; Octadecanoate (n-C18:0); Cob(I)alamin; Nicotinate; Deoxyadenosine; D-Serine; D-Glucosamine 6-phosphate; 1,5-Diaminopentane; Octadecenoate (n-C18:1); Cyanate; D-Galactonate; Glycine betaine; Sulfite; L-Ascorbate; Beta-Alanine; Agmatine; Myo-Inositol hexakisphosphate; Phosphonate; Hexanoate (n-C6:0); L-Lyxose; N-Acetylmuramate; Decanoate (n-C10:0); D-Allose; Octanoate (n-C8:0); L-Xylulose; GDP; GTP; Trimethylamine; D-Fructuronate; Maltotriose; Cobinamide; Aerobactin; Coprogen; Methane; Adenosylcobalamin; Propionate (n-C3:0); Nitric oxide; Flavin adenine dinucleotide oxidized; Fe(III)dicitrate; Fe(III)hydroxamate; Ferrichrome; Fe-enterobactin; Generic ferrioxamine-Fe-III; 3 AMP; Guanosine 3 phosphate; 3 UMP; (R)-Glycerate; (enterobacterial common antigen)x4 core oligosaccharide lipid A; D-Malate; Mercury charged 2.

Boundary reactions, extracellular space, leaves the system: Protoheme; Methanesulfonate; 2',3'-Cyclic AMP; 2',3'-Cyclic GMP; 2',3'-Cyclic UMP; Sulfoacetate; Butanesulfonate; Ethanesulfonate; Tyramine; IMP; Fe(III)hydoxamate, unloaded; 2,3-diaminopropionate; Cadmium; Enterochelin; Ferrichrome minus Fe(III); Cys Gly; N,N'-diacetylchitobiose; GMP; Hydrogen peroxide; UMP; Pyridoxamine; Fructoselysine; Phosphoethanolamine KDO(2)-lipid (A); Hepta-acylated core oligosaccharide lipid A (E. coli); Ethanolamine; Hexadecanoate (n-C16:0); D-Glucarate; D-Alanine; D-Mannitol; Maltose; (R)-Pantothenate; L-Asparagine; Citrate; L-Malate; Nitrite; D-Glucosamine; Myo-Inositol; L-Phenylalanine; L-Threonine; Uridine; Dodecanoate (n-C12:0); Alpha-D-Ribose 5-phosphate; Glycerol 2-phosphate; Hepta-acylated KDO(2)-lipid (A); CMP; Maltohexaose; Cytosine; Ethanol; Sn-Glycero-3-phosphoethanolamine; Phenylacetaldehyde; L-Histidine; Dimethyl sulfoxide; (S)-Propane-1,2-diol; Phenylpropanoate; N-Acetyl-D-glucosamine 1-phosphate; Galactitol; D-Glucuronate 1-phosphate; L-Threonine O-3-phosphate; Formaldehyde; Pyridoxine; N-Acetyl-D-galactosamine; Sulfur dioxide; Dimethyl sulfide; N-Acetyl-D-galactosamine 1-phosphate; Hydrogen cyanide; Phosphotyrosine; UDP-N-acetyl-D-glucosamine; UDP-N-acetyl-D-galactosamine; UDPglucose; UDPgalactose; UDP-D-glucuronate; 1,4-alpha-D-glucan; O-Phospho-L-serine; Xanthosine 5'-phosphate; DAMP; DIMP C10H12N4O7P; Thiocyanate; Ferric 2,3-dihydroxybenzoylserine; Ferroxamine minus Fe(3); Sn-Glycero-3-phosphocholine; Glycerophosphoglycerol; Sn-Glycero-3-phospho-1-inositol; Glycerophosphoserine; Phenethylamine; 3,4-Dihydroxyphenylacetaldehyde; L-Cysteine; Guanosine; Orotate; 2(alpha-D-Mannosyl)-D-glycerate; L-methionine-R-sulfoxide; DGMP; 4-Hydroxyphenylacetaldehyde; 3-(3-hydroxy-phenyl)propionate; D-Mannose 6-phosphate; Thiosulfate; Nitrous oxide; Maltotetraose; D-Alanyl-D-alanine; DTMP; Lipoate; Pyridoxal; D-Glucose 1-phosphate; L-Prolinylglycine; Beta D-Galactose; DUMP; (R)-Propane-1,2-diol; Superoxide anion; Alpha-D-Galactose 1-phosphate; DCMP; 2',3'-Cyclic CMP; 3 CMP; Urate; Shikimate; Coprogen unloaded (no Fe(III)); Silver; D-Cysteine; O-Acetyl-L-serine; Cu+; Aerobactin minus Fe3; Dopamine; D-tartrate; L-Galactonate; L-Homoserine; D-Carnitine; L-alanine-D-glutamate-meso-2,6-diaminoheptanedioate-D-alanine; 5-Dehydro-D-gluconate; L-alanine-D-glutamate-meso-2,6-diaminoheptanedioate; Psicoselysine; N-Acetyl-D-glucosamine(anhydrous)N-Acetylmuramic acid; Propanal; L-alanine-D-glutamate; 5-Methylthio-D-ribose; L-alanine-L-glutamate; Tetracycline; Minocycline; Arbutin; D-Xylonate; (2R,4S)-2-methyl-2,3,3,4-tetrahydroxytetrahydrofuran; Doxorubicin; 2,3-Dihydroxypropane-1-sulfonate; Cesium ion; Fusidic acid; Methylphosphonic acid; Chloramphenicol; Novobiocin; 2 Deoxy D glucose; Sulphoquinovose; 4-aminobenzoyl-glutamate; Rifampin; 1-O-methyl-Beta-D-glucuronate.

Boundary reactions, extracellular space, leaves the system: Quinate; 3-Hydroxypropanoate.

Boundary reactions, extracellular space, enters the system: Methanol.